Rectum.out.p_ctg.gfa.seq.fa.len.circular.fa.047 (ParkinsonLab/ChickenGIT_modeling): gondoate biosynthesis (anaerobic)
Organism: an organism or community that the file does not name
26 reactions and 1 gene.

- H+ + NADH + But-2-enoyl-[acyl-carrier protein] -> NAD + Butyryl-ACP in the cytosol. Butyryl-[acyl-carrier protein]:malonyl-CoA C-acyltransferase(decarboxylating, oxoacyl- and enoyl-reducing) (EC 2.3.1.85, 2.3.1.86), encoded by Rectum_out_p_ctg_gfa_seq_fa_len_circular_939861_938272. KEGG R04429; MetaNetX MNXR108883.
- H+ + Butyryl-ACP + Malonyl-acyl-carrierprotein- -> CO2 + 3-Oxohexanoyl-[acp] + ACP in the cytosol. butyryl-[acyl-carrier protein]:malonyl-[acyl-carrier-protein] C-acyltransferase (decarboxylating) (EC 2.3.1.85, 2.3.1.86), encoded by Rectum_out_p_ctg_gfa_seq_fa_len_circular_939861_938272. KEGG R04952; MetaNetX MNXR109245.
- NADP + D-3-Hydroxyhexanoyl-[acp] <-> H+ + NADPH + 3-Oxohexanoyl-[acp] in the cytosol. (3R)-3-Hydroxyhexanoyl-[acyl-carrier-protein]:NADP+ oxidoreductase (EC 2.3.1.85, 2.3.1.86), encoded by Rectum_out_p_ctg_gfa_seq_fa_len_circular_939861_938272. KEGG R04953; MetaNetX MNXR94952.
- H+ + NADH + (2E)-Dodecenoyl-[acp] -> NAD + Dodecanoyl-ACP in the cytosol. Dodecanoyl-[acyl-carrier protein]:malonyl-CoA C-acyltransferase(decarboxylating, oxoacyl- and enoyl-reducing) (EC 2.3.1.85, 2.3.1.86), encoded by Rectum_out_p_ctg_gfa_seq_fa_len_circular_939861_938272. KEGG R04724; MetaNetX MNXR109080.
- H+ + Dodecanoyl-ACP + Malonyl-acyl-carrierprotein- -> CO2 + 3-oxotetradecanoyl-acp + ACP in the cytosol. dodecanoyl-[acyl-carrier-protein]:malonyl-[acyl-carrier-protein] C-acyltransferase (decarboxylating) (EC 2.3.1.85, 2.3.1.86), encoded by Rectum_out_p_ctg_gfa_seq_fa_len_circular_939861_938272. KEGG R04726; MetaNetX MNXR109082.
- NADP + HMA <-> H+ + NADPH + 3-oxotetradecanoyl-acp in the cytosol. (3R)-3-Hydroxytetradecanoyl-[acyl-carrier-protein]:NADP+ oxidoreductase (EC 2.3.1.85, 2.3.1.86), encoded by Rectum_out_p_ctg_gfa_seq_fa_len_circular_939861_938272. KEGG R04566; MetaNetX MNXR94944.
- D-3-Hydroxyhexanoyl-[acp] <-> H2O + (2E)-Hexenoyl-[acp] in the cytosol. (3R)-3-Hydroxybutanoyl-[acyl-carrier-protein] hydro-lyase (EC 2.3.1.85, 2.3.1.86), encoded by Rectum_out_p_ctg_gfa_seq_fa_len_circular_939861_938272. KEGG R04954; MetaNetX MNXR94887.
- H+ + NADH + (2E)-Hexenoyl-[acp] -> NAD + Hexanoyl-ACP in the cytosol. Hexanoyl-[acyl-carrier protein]:malonyl-CoA C-acyltransferase(decarboxylating, oxoacyl- and enoyl-reducing) (EC 2.3.1.85, 2.3.1.86), encoded by Rectum_out_p_ctg_gfa_seq_fa_len_circular_939861_938272. KEGG R04955; MetaNetX MNXR109246.
- H+ + Hexanoyl-ACP + Malonyl-acyl-carrierprotein- -> CO2 + 3-oxooctanoyl-acp + ACP in the cytosol. hexanoyl-[acyl-carrier protein]:malonyl-[acyl-carrier-protein] C-acyltransferase (decarboxylating) (EC 2.3.1.85, 2.3.1.86), encoded by Rectum_out_p_ctg_gfa_seq_fa_len_circular_939861_938272. KEGG R04957; MetaNetX MNXR109248.
- NADP + (R)-3-Hydroxyoctanoyl-[acyl-carrier protein] <-> H+ + NADPH + 3-oxooctanoyl-acp in the cytosol. (3R)-3-Hydroxyoctanoyl-[acyl-carrier-protein]:NADP+ oxidoreductase (EC 2.3.1.85, 2.3.1.86), encoded by Rectum_out_p_ctg_gfa_seq_fa_len_circular_939861_938272. KEGG R04536; MetaNetX MNXR94953.
- R-3-hydroxypalmitoyl-acyl-carrierprotein- <-> H2O + (2E)-Hexadecenoyl-[acp] in the cytosol. (3R)-3-Hydroxypalmitoyl-[acyl-carrier-protein] hydro-lyase (EC 2.3.1.85, 2.3.1.86), encoded by Rectum_out_p_ctg_gfa_seq_fa_len_circular_939861_938272. KEGG R04544; MetaNetX MNXR94881.
- H+ + NADH + (2E)-Hexadecenoyl-[acp] -> NAD + hexadecanoyl-acp in the cytosol. Hexadecanoyl-[acyl-carrier protein]:malonyl-CoA C-acyltransferase(decarboxylating, oxoacyl- and enoyl-reducing) (EC 2.3.1.85, 2.3.1.86), encoded by Rectum_out_p_ctg_gfa_seq_fa_len_circular_939861_938272. KEGG R04969; MetaNetX MNXR109258.
- (R)-3-Hydroxyoctanoyl-[acyl-carrier protein] -> H2O + (2E)-Octenoyl-[acp] in the cytosol. (3R)-3-Hydroxybutanoyl-[acyl-carrier-protein] hydro-lyase (EC 2.3.1.85, 2.3.1.86), encoded by Rectum_out_p_ctg_gfa_seq_fa_len_circular_939861_938272. KEGG R04537; MetaNetX MNXR94888.
- H+ + NADH + (2E)-Octenoyl-[acp] -> NAD + Octanoyl-ACP in the cytosol. Octanoyl-[acyl-carrier protein]:malonyl-CoA C-acyltransferase(decarboxylating, oxoacyl- and enoyl-reducing) (EC 2.3.1.85, 2.3.1.86), encoded by Rectum_out_p_ctg_gfa_seq_fa_len_circular_939861_938272. KEGG R04958; MetaNetX MNXR109249.
- H+ + Octanoyl-ACP + Malonyl-acyl-carrierprotein- -> CO2 + 3-oxodecanoyl-acp + ACP in the cytosol. Octanoyl-[acyl-carrier protein]:malonyl-[acyl-carrier-protein] C-acyltransferase (decarboxylating) (EC 2.3.1.85, 2.3.1.86), encoded by Rectum_out_p_ctg_gfa_seq_fa_len_circular_939861_938272. KEGG R04960; MetaNetX MNXR109251.
- H+ + NADPH + 3-oxodecanoyl-acp -> NADP + (R)-3-Hydroxydecanoyl-[acyl-carrier protein] in the cytosol. (3R)-3-Hydroxydecanoyl-[acyl-carrier-protein]:NADP+ oxidoreductase (EC 2.3.1.85, 2.3.1.86), encoded by Rectum_out_p_ctg_gfa_seq_fa_len_circular_939861_938272. KEGG R04534; MetaNetX MNXR94941.
- (R)-3-Hydroxydecanoyl-[acyl-carrier protein] <-> H2O + (2E)-Decenoyl-[acp] in the cytosol. (3R)-3-Hydroxybutanoyl-[acyl-carrier-protein] hydro-lyase (EC 2.3.1.85, 2.3.1.86), encoded by Rectum_out_p_ctg_gfa_seq_fa_len_circular_939861_938272. KEGG R04535; MetaNetX MNXR94876.
- H+ + NADH + (2E)-Decenoyl-[acp] -> NAD + Decanoyl-ACP in the cytosol. Decanoyl-[acyl-carrier protein]:malonyl-CoA C-acyltransferase(decarboxylating, oxoacyl- and enoyl-reducing) (EC 2.3.1.85, 2.3.1.86), encoded by Rectum_out_p_ctg_gfa_seq_fa_len_circular_939861_938272. KEGG R04961; MetaNetX MNXR109252.
- H+ + Decanoyl-ACP + Malonyl-acyl-carrierprotein- -> CO2 + 3-oxododecanoyl-acp + ACP in the cytosol. Decanoyl-[acyl-carrier protein]:malonyl-[acyl-carrier-protein] C-acyltransferase (decarboxylating) (EC 2.3.1.85, 2.3.1.86), encoded by Rectum_out_p_ctg_gfa_seq_fa_len_circular_939861_938272. KEGG R04963; MetaNetX MNXR109254.
- NADP + D-3-Hydroxydodecanoyl-[acp] <-> H+ + NADPH + 3-oxododecanoyl-acp in the cytosol. (3R)-3-Hydroxydodecanoyl-[acyl-carrier-protein]:NADP+ oxidoreductase (EC 2.3.1.85, 2.3.1.86), encoded by Rectum_out_p_ctg_gfa_seq_fa_len_circular_939861_938272. KEGG R04964; MetaNetX MNXR94942.
- HMA <-> H2O + (2E)-Tetradecenoyl-[acp] in the cytosol. (3R)-3-Hydroxypalmitoyl-[acyl-carrier-protein] hydro-lyase (EC 2.3.1.85, 2.3.1.86), encoded by Rectum_out_p_ctg_gfa_seq_fa_len_circular_939861_938272. KEGG R04568; MetaNetX MNXR94879.
- H+ + NADH + (2E)-Tetradecenoyl-[acp] -> NAD + Myristoyl-ACP in the cytosol. Tetradecanoyl-[acyl-carrier protein]:malonyl-CoA C-acyltransferase(decarboxylating, oxoacyl- and enoyl-reducing) (EC 2.3.1.85, 2.3.1.86), encoded by Rectum_out_p_ctg_gfa_seq_fa_len_circular_939861_938272. KEGG R04966; MetaNetX MNXR109255.
- H+ + Myristoyl-ACP + Malonyl-acyl-carrierprotein- -> CO2 + 3-oxohexadecanoyl-acp + ACP in the cytosol. Tetradecanoyl-[acyl-carrier protein]:malonyl-[acyl-carrier-protein] C-acyltransferase (decarboxylating) (EC 2.3.1.85, 2.3.1.86), encoded by Rectum_out_p_ctg_gfa_seq_fa_len_circular_939861_938272. KEGG R04968; MetaNetX MNXR109257.
- NADP + R-3-hydroxypalmitoyl-acyl-carrierprotein- <-> H+ + NADPH + 3-oxohexadecanoyl-acp in the cytosol. (3R)-3-Hydroxypalmitoyl-[acyl-carrier-protein]:NADP+ oxidoreductase (EC 2.3.1.85, 2.3.1.86), encoded by Rectum_out_p_ctg_gfa_seq_fa_len_circular_939861_938272. KEGG R04543; MetaNetX MNXR94946.
- NADP + (R)-3-Hydroxybutanoyl-[acyl-carrier protein] <-> H+ + NADPH + Acetoacetyl-ACP in the cytosol. (3R)-3-Hydroxybutanoyl-[acyl-carrier protein]:NADP+ oxidoreductase (EC 2.3.1.85, 2.3.1.86), encoded by Rectum_out_p_ctg_gfa_seq_fa_len_circular_939861_938272. KEGG R04533; MetaNetX MNXR94951.
- H+ + Malonyl-acyl-carrierprotein- + Acetyl-ACP -> CO2 + Acetoacetyl-ACP + ACP in the cytosol. Acyl-[acyl-carrier-protein]:malonyl-[acyl-carrier-protein] C-acyltransferase (decarboxylating) (EC 2.3.1.85, 2.3.1.86), encoded by Rectum_out_p_ctg_gfa_seq_fa_len_circular_939861_938272. KEGG R04355; MetaNetX MNXR100912.